Sporosarcina_sp_MAG_01_testmultiplegenomes (TheMEMOLab/SalmonMicrobialGenomeAtlas_SMGA): Cysteine and methionine metabolism
Organism: an organism or community that the file does not name
20 reactions and 20 genes.
The model file names no subsystems; reactions are grouped by the subsystem or pathway that their identifiers have in BiGG, VMH, KEGG or MetaCyc, so a group may be only a fragment of its pathway.

reaction | equation | compartment | EC | gene rule | PMID
S adenosyl L methionine carboxy lyase 5 deoxy 5 adenosyl3 aminopropylmethylsulfonium forming | H+ + S-Adenosyl-L-methionine => CO2 + S-Adenosylmethioninamine | cytosol | 4.1.1.50 | Sporosarcina_sp._MAG_01__testmultiplegenomes.RAST.CDS.2780 | -
S adenosylmethioninamine putrescine 3 aminopropyltransferase | S-Adenosylmethioninamine + Putrescine => H+ + 5-Methylthioadenosine + Spermidine | cytosol | 2.5.1.16 | Sporosarcina_sp._MAG_01__testmultiplegenomes.RAST.CDS.2701 | -
Methylthioadenosine methylthioribohydrolase | H2O + 5-Methylthioadenosine <=> Adenine + 5-Methylthio-D-ribose | cytosol | 3.2.2.16, 3.2.2.9 | Sporosarcina_sp._MAG_01__testmultiplegenomes.RAST.CDS.1236 and Sporosarcina_sp._MAG_01__testmultiplegenomes.RAST.CDS.1236 | -
S Adenosyl L homocysteine homocysteinylribohydrolase | H2O + S-Adenosyl-L-homocysteine <=> Adenine + S-Ribosyl-L-homocysteine | cytosol | 3.2.2.9 | Sporosarcina_sp._MAG_01__testmultiplegenomes.RAST.CDS.1236 | -
S Adenosyl L homocysteine hydrolase | H2O + S-Adenosyl-L-homocysteine => Adenosine + L-Homocysteine | cytosol | 3.3.1.1 | unknown gene | -
5 Methyltetrahydrofolate L homocysteine S methyltransferase | L-Homocysteine + 5-Methyltetrahydrofolate <=> L-Methionine + 5,6,7,8-Tetrahydrofolate | cytosol | 2.1.1.13 | Sporosarcina_sp._MAG_01__testmultiplegenomes.RAST.CDS.2627 | -
L methionine methanethiol lyase deaminating2 oxobutanoate forming | H2O + L-Methionine <=> Ammonium + 2-Oxobutanoate + Methanethiol | cytosol | 4.4.1.11 | Sporosarcina_sp._MAG_01__testmultiplegenomes.RAST.CDS.910 | -
5 Methyltetrahydropteroyltri L glutamate L homocysteine S methyltransferase | L-Homocysteine + 5mthglu <=> L-Methionine + thglu | cytosol | 2.1.1.14 | Sporosarcina_sp._MAG_01__testmultiplegenomes.RAST.CDS.953 or Sporosarcina_sp._MAG_01__testmultiplegenomes.RAST.CDS.1635 | -
L methionine oxidized thioredoxin S oxidoreductase | H2O + L-Methionine + Oxidized thioredoxin <=> Reduced thioredoxin + L-Methionine Sulfoxide | cytosol | 1.8.4.13, 1.8.4.14 | (Sporosarcina_sp._MAG_01__testmultiplegenomes.RAST.CDS.1026 or Sporosarcina_sp._MAG_01__testmultiplegenomes.RAST.CDS.790) or (Sporosarcina_sp._MAG_01__testmultiplegenomes.RAST.CDS.556 or Sporosarcina_sp._MAG_01__testmultiplegenomes.RAST.CDS.2594) | -
O acetyl L homoserine acetate lyase L homocysteine forming | O Acetyl L homoserine + Reduced thioredoxin + Thiosulfate => H+ + L-Homocysteine + Acetate + Sulfite + Oxidized thioredoxin | cytosol | - | Sporosarcina_sp._MAG_01__testmultiplegenomes.RAST.CDS.299 or Sporosarcina_sp._MAG_01__testmultiplegenomes.RAST.CDS.1216 | -
O Acetyl L homoserine succinate lyase adding cysteine | L-Cysteine + O Acetyl L homoserine <=> H+ + Acetate + L-Cystathionine | cytosol | 2.5.1.48 | Sporosarcina_sp._MAG_01__testmultiplegenomes.RAST.CDS.1396 | -
RXN 721d | L-Cysteine + O Acetyl L homoserine <=> H+ + Acetate + L-Cystathionine | cytosol | - | Sporosarcina_sp._MAG_01__testmultiplegenomes.RAST.CDS.1396 | -
O Succinyl L homoserine succinate lyase adding cysteine | L-Cysteine + O-Succinyl-L-homoserine <=> H+ + Succinate + L-Cystathionine | cytosol | 2.5.1.48, 4.2.99.9 | Sporosarcina_sp._MAG_01__testmultiplegenomes.RAST.CDS.1396 or (Sporosarcina_sp._MAG_01__testmultiplegenomes.RAST.CDS.299 or Sporosarcina_sp._MAG_01__testmultiplegenomes.RAST.CDS.1216) | -
acetyl CoA L serine O acetyltransferase | Acetyl-CoA + L-Serine => CoA + O-Acetyl-L-serine | cytosol | 2.3.1.30 | Sporosarcina_sp._MAG_01__testmultiplegenomes.RAST.CDS.2641 | -
O3 acetyl L serine hydrogen sulfide 2 amino 2 carboxyethyltransferase | O-Acetyl-L-serine + Hydrogen sulfide => Acetate + L-Cysteine | cytosol | 2.5.1.47, 2.5.1.65 | Sporosarcina_sp._MAG_01__testmultiplegenomes.RAST.CDS.1505 | -
L Cysteine 2 oxoglutarate aminotransferase | 2-Oxoglutarate + L-Cysteine <=> L-Glutamate + Mercaptopyruvate | cytosol | 2.6.1.1, 2.6.1.3 | Sporosarcina_sp._MAG_01__testmultiplegenomes.RAST.CDS.2742 or Sporosarcina_sp._MAG_01__testmultiplegenomes.RAST.CDS.874 or Sporosarcina_sp._MAG_01__testmultiplegenomes.RAST.CDS.1816 | -
O acetyl L homoserine hydrogen sulfide S 3 amino 3 carboxypropyltransferase | Hydrogen sulfide + O Acetyl L homoserine => L-Homocysteine + Acetate | cytosol | 2.5.1.49, 4.2.99.10 | Sporosarcina_sp._MAG_01__testmultiplegenomes.RAST.CDS.299 or Sporosarcina_sp._MAG_01__testmultiplegenomes.RAST.CDS.1216 | -
Succinyl CoA L homoserine O succinyltransferase | Succinyl-CoA + L-Homoserine => CoA + O-Succinyl-L-homoserine | cytosol | 2.3.1.46 | Sporosarcina_sp._MAG_01__testmultiplegenomes.RAST.CDS.939 | -
O Succinyl L homoserine succinate lyase deaminating 2 oxobutanoate forming | H2O + O-Succinyl-L-homoserine => H+ + Ammonium + Succinate + 2-Oxobutanoate | cytosol | 2.5.1.48, 4.3.1.- | Sporosarcina_sp._MAG_01__testmultiplegenomes.RAST.CDS.1396 | -
O4 succinyl L homoserine hydrogen sulfide S 3 amino 3 carboxypropyltransferase | Hydrogen sulfide + O-Succinyl-L-homoserine => L-Homocysteine + Succinate | cytosol | 2.5.1.-, 2.5.1.48 | Sporosarcina_sp._MAG_01__testmultiplegenomes.RAST.CDS.1396 or (Sporosarcina_sp._MAG_01__testmultiplegenomes.RAST.CDS.299 or Sporosarcina_sp._MAG_01__testmultiplegenomes.RAST.CDS.1216) | -

Genes: Sporosarcina_sp._MAG_01__testmultiplegenomes.RAST.CDS.2780, Sporosarcina_sp._MAG_01__testmultiplegenomes.RAST.CDS.1236, Sporosarcina_sp._MAG_01__testmultiplegenomes.RAST.CDS.2641, Sporosarcina_sp._MAG_01__testmultiplegenomes.RAST.CDS.910, Sporosarcina_sp._MAG_01__testmultiplegenomes.RAST.CDS.2742, Sporosarcina_sp._MAG_01__testmultiplegenomes.RAST.CDS.874, Sporosarcina_sp._MAG_01__testmultiplegenomes.RAST.CDS.1816, Sporosarcina_sp._MAG_01__testmultiplegenomes.RAST.CDS.1505, Sporosarcina_sp._MAG_01__testmultiplegenomes.RAST.CDS.2627, Sporosarcina_sp._MAG_01__testmultiplegenomes.RAST.CDS.1396, Sporosarcina_sp._MAG_01__testmultiplegenomes.RAST.CDS.299, Sporosarcina_sp._MAG_01__testmultiplegenomes.RAST.CDS.1216, Sporosarcina_sp._MAG_01__testmultiplegenomes.RAST.CDS.939, Sporosarcina_sp._MAG_01__testmultiplegenomes.RAST.CDS.2701, Sporosarcina_sp._MAG_01__testmultiplegenomes.RAST.CDS.953, Sporosarcina_sp._MAG_01__testmultiplegenomes.RAST.CDS.1635, Sporosarcina_sp._MAG_01__testmultiplegenomes.RAST.CDS.1026, Sporosarcina_sp._MAG_01__testmultiplegenomes.RAST.CDS.790, Sporosarcina_sp._MAG_01__testmultiplegenomes.RAST.CDS.556, Sporosarcina_sp._MAG_01__testmultiplegenomes.RAST.CDS.2594